# alpha-Linolenic acid metabolism - Acidovorax carolinensis P4
KEGG pathway acip00592
Organism: Acidovorax carolinensis P4 (Prokaryotes > Bacteria > Betaproteobacteria > Acidovorax)
Projected from a reference pathway through KEGG orthologs, so not all of it need apply to this organism.
Only part of this genome's gene assignments is listed here.
Class: Metabolism > Lipid metabolism

[Reactions]
  3-Oxo-OPC8-CoA => OPC6-CoA. OPC6-CoA + Acetyl-CoA <=> CoA + 3-Oxo-OPC8-CoA (R07891, EC 2.3.1.16). Catalysed by acetyl-CoA acyltransferase: CBP36_00730, CBP36_03140, CBP36_11565.
  3-Oxo-OPC6-CoA => OPC4-CoA. OPC4-CoA + Acetyl-CoA <=> CoA + 3-Oxo-OPC6-CoA (R07895, EC 2.3.1.16). Catalysed by acetyl-CoA acyltransferase: CBP36_00730, CBP36_03140, CBP36_11565.
  3-Oxo-OPC4-CoA => (+)-7-Isojasmonic acid CoA. (+)-7-Isojasmonic acid CoA + Acetyl-CoA <=> CoA + 3-Oxo-OPC4-CoA (R07899, EC 2.3.1.16). Catalysed by acetyl-CoA acyltransferase: CBP36_00730, CBP36_03140, CBP36_11565.
  Phosphatidylcholine => (9Z,12Z,15Z)-Octadecatrienoic acid. Phosphatidylcholine + H2O <=> 1-Acyl-sn-glycero-3-phosphocholine + (9Z,12Z,15Z)-Octadecatrienoic acid (R07859, EC 3.1.1.4). Catalysed by phospholipase A1/A2: CBP36_16915.
  Phosphatidylcholine => (9Z,12Z,15Z)-Octadecatrienoic acid. Phosphatidylcholine + H2O <=> 2-Acyl-sn-glycero-3-phosphocholine + (9Z,12Z,15Z)-Octadecatrienoic acid (R07860, EC 3.1.1.32). Catalysed by phospholipase A1/A2: CBP36_16915.
